Vitamin B12 metabolism in Homo sapiens
Subsystem of HS_578T (SysBioChalmers/EnzymeConstrained_humanModels), a genome-scale metabolic model of Homo sapiens. It holds 3 reactions and 2 genes.

- 2 aquacob(III)alamin + NADH => 2 cob(II)alamin + H+ + 2 H2O + NAD+ in the cytosol. HMR_8613, no gene assigned.
- cob(II)alamin + NADH <=> cob(I)alamin + H+ + NAD+ in the mitochondria. HMR_8615 (EC 2.5.1.17), encoded by MMAB or ENSG00000151611.
- ATP + cob(I)alamin + H+ <=> cobamide-coenzyme + triphosphate in the mitochondria. HMR_8616 (EC 2.5.1.17), encoded by MMAB or ENSG00000151611.

Genes: MMAB, ENSG00000151611